A KEGG organism pathway
Organism: Escherichia coli DH1 (Prokaryotes > Bacteria > Enterobacteria > Escherichia)
The steps and any description are KEGG's general ones. This genome's genes are matched to them by orthology.

Reaction sequence 1:
1) D-Fructose 6-phosphate <=> D-Mannose 6-phosphate. D-Mannose 6-phosphate <=> D-Fructose 6-phosphate (R00772, EC 5.3.1.8). Catalysed by mannose-6-phosphate isomerase: EcDH1_2030.
2) D-Mannose 6-phosphate <=> D-Mannose 1-phosphate (R01818, EC 5.4.2.8). Catalysed by phosphomannomutase: EcDH1_1609.
3) D-Mannose 1-phosphate => GDP-mannose. GTP + D-Mannose 1-phosphate <=> Diphosphate + GDP-mannose (R00885, EC 2.7.7.13). Catalysed by mannose-1-phosphate guanylyltransferase: EcDH1_1608.

Reaction sequence 2:
1) GDP-mannose => GDP-4-dehydro-6-deoxy-D-mannose. GDP-mannose <=> GDP-4-dehydro-6-deoxy-D-mannose + H2O (R00888, EC 4.2.1.47). Catalysed by GDPmannose 4,6-dehydratase: EcDH1_1604.
2) GDP-4-dehydro-6-deoxy-D-mannose => GDP-L-fucose. GDP-L-fucose + NADP+ <=> GDP-4-dehydro-6-deoxy-D-mannose + NADPH + H+ (R05692, EC 1.1.1.271). Catalysed by GDP-L-fucose synthase: EcDH1_1605.

Further reactions:
D-Fructose => D-Fructose 6-phosphate. ATP + D-Fructose <=> ADP + D-Fructose 6-phosphate (R00760, EC 2.7.1.4). Catalysed by fructokinase: EcDH1_3214.
D-Fructose 6-phosphate => D-Fructose 1,6-bisphosphate. ATP + D-Fructose 6-phosphate <=> ADP + D-Fructose 1,6-bisphosphate (R00756, EC 2.7.1.11). Catalysed by 6-phosphofructokinase 1: EcDH1_4069; 6-phosphofructokinase 2: EcDH1_1919.
D-Fructose 1,6-bisphosphate => D-Fructose 6-phosphate. D-Fructose 1,6-bisphosphate + H2O <=> D-Fructose 6-phosphate + Orthophosphate (R00762, EC 3.1.3.11). Catalysed by fructose-1,6-bisphosphatase II: EcDH1_4060, EcDH1_0763; fructose-1,6-bisphosphatase I: EcDH1_3762.
D-Fructose 1,6-bisphosphate <=> D-Glyceraldehyde 3-phosphate. D-Fructose 1,6-bisphosphate <=> Glycerone phosphate + D-Glyceraldehyde 3-phosphate (R01068, EC 4.1.2.13). Catalysed by fructose-bisphosphate aldolase, class II: EcDH1_0768; fructose-bisphosphate aldolase, class I: EcDH1_1560.
D-Glyceraldehyde 3-phosphate <=> Glycerone phosphate (R01015, EC 5.3.1.1). Catalysed by triosephosphate isomerase (TIM): EcDH1_4066.
D-Fructose 1-phosphate <=> Glycerone phosphate + D-Glyceraldehyde (R02568, EC 4.1.2.13). Catalysed by fructose-bisphosphate aldolase, class II: EcDH1_0768; fructose-bisphosphate aldolase, class I: EcDH1_1560.
D-Fructose 1-phosphate => D-Fructose 1,6-bisphosphate. ATP + D-Fructose 1-phosphate <=> ADP + D-Fructose 1,6-bisphosphate (R13203, EC 2.7.1.56). Catalysed by 1-phosphofructokinase: EcDH1_1490.
D-Fructose => D-Fructose 1-phosphate. Protein N(pi)-phospho-L-histidine + D-Fructose <=> Protein histidine + D-Fructose 1-phosphate (R03232, EC 2.7.1.202). Catalysed by fructose PTS system EIIBC or EIIC component: EcDH1_1491.
D-Mannose => D-Mannose 6-phosphate. Protein N(pi)-phospho-L-histidine + D-Mannose <=> Protein histidine + D-Mannose 6-phosphate (R02630, EC 2.7.1.191). Catalysed by mannose PTS system EIIAB component: EcDH1_1826; mannose PTS system EIIC component: EcDH1_1825; mannose PTS system EIID component: EcDH1_1824.
2-(alpha-D-Mannosyl)-3-phosphoglycerate => 2-O-(alpha-D-Mannosyl)-D-glycerate. 2-(alpha-D-Mannosyl)-3-phosphoglycerate + H2O <=> 2-O-(alpha-D-Mannosyl)-D-glycerate + Orthophosphate (R05790, EC 3.1.3.70). Catalysed by mannosyl-3-phosphoglycerate phosphatase: EcDH1_1694.
L-Rhamnose <=> L-Rhamnulose (R02437, EC 5.3.1.14). Catalysed by L-rhamnose isomerase: EcDH1_4081.
L-Rhamnulose => L-Rhamnulose 1-phosphate. ATP + L-Rhamnulose <=> ADP + L-Rhamnulose 1-phosphate (R03014, EC 2.7.1.5). Catalysed by rhamnulokinase: EcDH1_4080.
L-Rhamnulose 1-phosphate => (S)-Lactaldehyde + Glycerone phosphate. L-Rhamnulose 1-phosphate <=> Glycerone phosphate + (S)-Lactaldehyde (R02263, EC 4.1.2.19). Catalysed by rhamnulose-1-phosphate aldolase: EcDH1_4082.
L-Rhamnonate => 2-Dehydro-3-deoxy-L-rhamnonate. L-Rhamnonate <=> 2-Dehydro-3-deoxy-L-rhamnonate + H2O (R03774, EC 4.2.1.90). Catalysed by L-rhamnonate dehydratase: EcDH1_1411.
2-Dehydro-3-deoxy-L-rhamnonate => (S)-Lactaldehyde. 2-Dehydro-3-deoxy-L-rhamnonate <=> (S)-Lactaldehyde + Pyruvate (R02261, EC 4.1.2.53). Catalysed by 2-dehydro-3-deoxy-L-rhamnonate aldolase: EcDH1_1413.
D-Sorbitol <=> D-Fructose. D-Sorbitol + NAD+ <=> D-Fructose + NADH + H+ (R00875, EC 1.1.1.14). Catalysed by L-iditol 2-dehydrogenase: EcDH1_1868.
alpha-D-Glucose <=> D-Fructose (R00878, EC 5.3.1.5). Catalysed by xylose isomerase: EcDH1_0145.
D-Sorbitol => Sorbitol 6-phosphate. Protein N(pi)-phospho-L-histidine + D-Sorbitol <=> Protein histidine + Sorbitol 6-phosphate (R05820, EC 2.7.1.198). Catalysed by glucitol/sorbitol PTS system EIIA component: EcDH1_0985; glucitol/sorbitol PTS system EIIB component: EcDH1_0986; glucitol/sorbitol PTS system EIIC component: EcDH1_0987.
Sorbitol 6-phosphate <=> Sorbose 1-phosphate. Sorbitol 6-phosphate + NADP+ <=> Sorbose 1-phosphate + NADPH + H+ (R03234, EC 1.1.1.-). Catalysed by L-sorbose 1-phosphate reductase: EcDH1_0762.
Sorbitol 6-phosphate <=> D-Fructose 6-phosphate. Sorbitol 6-phosphate + NAD+ <=> D-Fructose 6-phosphate + NADH + H+ (R07133, EC 1.1.1.140). Catalysed by sorbitol-6-phosphate 2-dehydrogenase: EcDH1_0984.
L-Fucose <=> L-Fuculose (R03163, EC 5.3.1.25, 5.3.1.3). Catalysed by L-fucose/D-arabinose isomerase: EcDH1_0886.
L-Fuculose => L-Fuculose 1-phosphate. ATP + L-Fuculose <=> ADP + L-Fuculose 1-phosphate (R03241, EC 2.7.1.51). Catalysed by L-fuculokinase: EcDH1_0885.
L-Fuculose 1-phosphate => (S)-Lactaldehyde + Glycerone phosphate. L-Fuculose 1-phosphate <=> Glycerone phosphate + (S)-Lactaldehyde (R02262, EC 4.1.2.17). Catalysed by L-fuculose-phosphate aldolase: EcDH1_0888.
D-Allose => D-Allose 6-phosphate. ATP + D-Allose <=> ADP + D-Allose 6-phosphate (R03576, EC 2.7.1.55). Catalysed by allose kinase: EcDH1_3907.
D-Allose 6-phosphate <=> D-Allulose 6-phosphate (R09030, EC 5.3.1.6). Catalysed by ribose 5-phosphate isomerase B: EcDH1_3901.
D-Allulose 6-phosphate <=> D-Fructose 6-phosphate (R09031, EC 5.1.3.-). Catalysed by D-allulose-6-phosphate 3-epimerase: EcDH1_3906.
D-Mannitol 1-phosphate <=> D-Fructose 6-phosphate. D-Mannitol 1-phosphate + NAD+ <=> D-Fructose 6-phosphate + NADH + H+ (R00758, EC 1.1.1.17). Catalysed by mannitol-1-phosphate 5-dehydrogenase: EcDH1_0106.
D-Mannitol 1-phosphate <=> Mannitol. D-Mannitol 1-phosphate + H2O <=> Mannitol + Orthophosphate (R02167, EC 3.1.3.22). Catalysed by mannitol-1-/sugar-/sorbitol-6-phosphatase: EcDH1_1363; mannitol-1-/sugar-/sorbitol-6-/2-deoxyglucose-6-phosphatase: EcDH1_1915.
Mannitol => D-Mannitol 1-phosphate. Protein N(pi)-phospho-L-histidine + Mannitol <=> Protein histidine + D-Mannitol 1-phosphate (R02704, EC 2.7.1.197). Catalysed by mannitol PTS system EIIA component: EcDH1_0760; mannitol PTS system EIICBA or EIICB component: EcDH1_0761, EcDH1_0107.

Compounds on the reference map, across all species:
D-Fructose 6-phosphate; D-Fructose; GDP-mannose; Glycerone phosphate; D-Glyceraldehyde 3-phosphate; D-Mannose; (S)-Lactate; L-Sorbose; alpha-D-Glucose; D-Mannose 6-phosphate; GDP-L-fucose; D-Fructose 1,6-bisphosphate; Mannitol; (S)-Lactaldehyde; Mannan; L-Rhamnose; D-Glyceraldehyde; D-Mannose 1-phosphate; D-Mannitol 1-phosphate; beta-D-Fructose 2,6-bisphosphate; D-Sorbitol; L-Rhamnulose; GDP-D-mannuronate; L-Fucose; D-Fructose 1-phosphate; Sorbitol 6-phosphate; L-Fuculose 1-phosphate; L-Rhamnulose 1-phosphate; GDP-4-dehydro-6-deoxy-D-mannose; Fructan; D-Allose; L-Fuconate; L-Fuculose; (Alginate)n; L-Rhamnonate; L-Rhamnofuranose; 1,4-beta-D-Mannan; Sorbose 1-phosphate; D-Allose 6-phosphate; GDP-6-deoxy-D-talose; L-Fucose 1-phosphate; L-Rhamnono-1,4-lactone; GDP-6-deoxy-D-mannose; beta-D-Fructose 2-phosphate; 2-Dehydro-3-deoxy-L-fuconate; 2-Dehydro-3-deoxy-L-rhamnonate; (beta-D-Mannuronate)n; Oligouronide with 4-deoxy-alpha-L-erythro-hex-4-enopyranuronosyl group; ADP-mannose; 2-(alpha-D-Mannosyl)-3-phosphoglycerate; 2-O-(alpha-D-Mannosyl)-D-glycerate; L-Fucono-1,5-lactone; D-Allulose 6-phosphate; 2,4-Diketo-3-deoxy-L-fuconate; beta-L-Fucopyranose

The pathway described above: Fructose and mannose metabolism - Escherichia coli DH1
KEGG pathway edh00051
Class: Metabolism > Carbohydrate metabolism

Modules complete in this genome:
GDP-L-Fuc biosynthesis, GDP-Man => GDP-L-Fuc (M01016)
GDP-Man biosynthesis, Fru-6P => GDP-Man (M01000)

Related pathways:
Glycolysis / Gluconeogenesis; Galactose metabolism; Ascorbate and aldarate metabolism; Amino sugar and nucleotide sugar metabolism; Pyruvate metabolism
